Cardiolipin Biosynthesis CL(18:2(9Z,12Z)/16:0/20:4(5Z,8Z,11Z,14Z)/20:3(11Z,14Z,17Z)) (SMP0294718)

Organism: Mus musculus
Category: Metabolite Pathway / Metabolic

Description
Cardiolipin (CL) is an important component of the inner mitochondrial membrane where it constitutes about 20% of the total lipid composition. It is essential for the optimal function of numerous enzymes that are involved in mitochondrial energy metabolism (Wikipedia). Cardiolipin biosynthesis occurs mainly in the mitochondria, but there also exists an alternative synthesis route for CDP-diacylglycerol that takes place in the endoplasmic reticulum. This second route may supplement this pathway. All membrane-localized enzymes are coloured dark green in the image. First, dihydroxyacetone phosphate (or glycerone phosphate) from glycolysis is used by the cytosolic enzyme glycerol-3-phosphate dehydrogenase [NAD(+)] to synthesize sn-glycerol 3-phosphate. Second, the mitochondrial outer membrane enzyme glycerol-3-phosphate acyltransferase esterifies an acyl-group to the sn-1 position of sn-glycerol 3-phosphate to form 1-acyl-sn-glycerol 3-phosphate (lysophosphatidic acid or LPA). Third, the enzyme 1-acyl-sn-glycerol-3-phosphate acyltransferase converts LPA into phosphatidic acid (PA or 1,2-diacyl-sn-glycerol 3-phosphate) by esterifying an acyl-group to the sn-2 position of the glycerol backbone. PA is then transferred to the inner mitochondrial membrane to continue cardiolipin synthesis. Fourth, magnesium-dependent phosphatidate cytidylyltransferase catalyzes the conversion of PA into CDP-diacylglycerol. Fifth, CDP-diacylglycerol--glycerol-3-phosphate 3-phosphatidyltransferase synthesizes phosphatidylglycerophosphate (PGP). Sixth, phosphatidylglycerophosphatase and protein-tyrosine phosphatase dephosphorylates PGP to form phosphatidylglycerol (PG). Last, cardiolipin synthase catalyzes the synthesis of cardiolipin by transferring a phosphatidyl group from a second CDP-diacylglycerol to PG. It requires a divalent metal cation cofactor.

Proteins
Glycerol-3-phosphate dehydrogenase [NAD(+)], cytoplasmic (Gpd1, P13707); Glycerol-3-phosphate dehydrogenase [NAD(+)], cytoplasmic (Gpd1, Q5DTS5); 1-Acyl-sn-glycerol-3-phosphate acyltransferase epsilon (Agpat5, Q9D1E8); 1-acyl-sn-glycerol-3-phosphate acyltransferase epsilon (Agpat5, Q8CGN6); Phosphatidate cytidylyltransferase 2 (Cds2, Q99L43); Phosphatidate cytidylyltransferase 2 (Cds2, Q6NSU1); CDP-diacylglycerol--glycerol-3-phosphate 3-phosphatidyltransferase, mitochondrial (Pgs1, Q8BHF7); CDP-diacylglycerol--glycerol-3-phosphate 3-phosphatidyltransferase, mitochondrial (Pgs1, Q8R4R7); Phosphatidylglycerophosphatase and protein-tyrosine phosphatase 1 (Ptpmt1, Q66GT5); Phosphatidylglycerophosphatase and protein-tyrosine phosphatase 1 (Ptpmt1, Q9D622); Glycerol-3-phosphate acyltransferase; Cardiolipin synthase

Genes in the diagram
Gpam, Crls1

Metabolites
CDP-DG(18:2(9Z,12Z)/16:0); Coenzyme A; Cytidine monophosphate; Cytidine triphosphate; Dihydroxyacetone phosphate; Glycerol 3-phosphate; Hydrogen Ion; Linoleoyl-CoA; LysoPA(18:2(9Z,12Z)/0:0); NAD; NADH; PA(18:2(9Z,12Z)/16:0); PG(16:0/16:0); PGP(18:2(9Z,12Z)/16:0); Phosphate; Pyrophosphate; Water

Reactions among these elements
1. Cytidine triphosphate + PA(18:2(9Z,12Z)/16:0) => Pyrophosphate + CDP-DG(18:2(9Z,12Z)/16:0); catalysed by Phosphatidate cytidylyltransferase 2 (Cds2)
2. Dihydroxyacetone phosphate + NADH => Glycerol 3-phosphate + NAD; catalysed by Glycerol-3-phosphate dehydrogenase [NAD(+)], cytoplasmic (Gpd1)
3. CDP-DG(18:2(9Z,12Z)/16:0) + Glycerol 3-phosphate => PGP(18:2(9Z,12Z)/16:0) + Cytidine monophosphate; catalysed by CDP-diacylglycerol--glycerol-3-phosphate 3-phosphatidyltransferase, mitochondrial (Pgs1)
4. Linoleoyl-CoA + Glycerol 3-phosphate => Coenzyme A + LysoPA(18:2(9Z,12Z)/0:0); catalysed by Glycerol-3-phosphate acyltransferase (Gpam), glycerol-3-phosphate acyltransferase

References
PMID 3027100, PMID 3755721, PMID 3015943, PMID 1721057, PMID 16682971, PMID 16141072